Model Exported from COBRA Toolbox (Bhagyasri20/Bhagya-sri_projects), a genome-scale metabolic model of Homo sapiens: subsystems with one or two reactions

Butanoate metabolism
1. Acyl Coenzyme A Dehydrogenase (Butanoyl Coenzyme A), Mitochondrial (ACOAD1fm), EC 1.3.99.2
   FAD + Butanoyl Coenzyme A -> Crotonoyl Coenzyme A + FADH2  (mitochondrion)
   Genes: ACAD10 or ACADSB or ACADS or ACADM or ACAD11 or ACAD8 or ACAD9
   Evidence: PMID 2565344
   Note: Assume NAD/NADH as acceptors Lumped long-chain acyl-CoA dehydrogenase (EC 1.3.99.13) This reaction is therefore equilivalent to trans-2-enoyl-CoA reductase (NAD) (EC 1.3.1.44)
2. 3-Hydroxybutyryl Coenzyme A Dehydratase, Mitochondrial (3HBCDm), EC 4.2.1.55
   H2O + Crotonoyl Coenzyme A <-> (R)-3-Hydroxybutanoyl Coenzyme A  (mitochondrion)
   Genes: ECHDC2
   Evidence: PMID 9073515
   Note: NCD. rat gene that is homologous to the human gene encodes for this activity

R group synthesis
1. R Group Artificial Flux (ARTFR208)
   2 H+ [mitochondrion] + 2 NADPH [mitochondrion] + 3 FADH2 [mitochondrion] + Eicosa-5,8,11,14,17-All-Cis-Pentaenoyl Coenzyme A [cytoplasm] -> 2 NADP+ [mitochondrion] + 3 FAD [mitochondrion] + 1.25 R Group 2 Coenzyme A [cytoplasm]
2. R Group to Palmitate Conversion (ARTPLM3m)
   R Total 3 Coenzyme A -> Palmitoyl Coenzyme A (N-C16:0 Coenzyme A)  (mitochondrion)

Vitamin B12 metabolism
1. NADH:Cob (III)Alamine Oxidoreductase (CBL2OR), EC 1.16.1.3
   H+ + NADH + 2 Aquacob(III)Alamin -> 2 H2O + NAD+ + 2 Cob(Ii)Alamin  (cytoplasm)
   Evidence: PMID 14633777

Alkaloid synthesis
1. Carboxylesterase (Cocaine), Endoplasmatic Reticulum (COKECBESr), EC 3.1.1.1
   H2O + Cocaine -> H+ + Benzoate + Ecgoninium Methyl Ester  (endoplasmic_reticulum)
   Genes: CES2
   Evidence: PMID 9169443

D-alanine metabolism
1. Pyruvate Peroxisomal Transport via Proton Symport (PYRt2p)
   H+ [cytoplasm] + Pyruvate [cytoplasm] <-> H+ [peroxisome] + Pyruvate [peroxisome]
   Genes: SLC16A1 or SLC16A7
   Evidence: PMID 12705896, 12739169, 9786900

Nucleotide sugar metabolism
1. UDP-D-Glucuronate Decarboxylase, Golgi Apparatus (UDPGLDCg), EC 4.1.1.35
   H+ + Uridine-5'-Diphosphate-Glucuronate -> CO2 + Uridine-5'-Diphosphate-Alpha-D-Xylose  (Golgi)
   Genes: UXS1
   Evidence: PMID 11877387, 4293108, 8496172

Nucleotide metabolism
1. Nucleoside-Triphosphate Diphosphatase (HMR_3966), EC 3.6.1.19
   H2O + ATP -> H+ + AMP + Diphosphate  (mitochondrion)
   Genes: ITPA

Lipoate metabolism
1. Dihydrolipoyl Dehydrogenase (HMR_6397), EC 1.8.1.4
   H+ + NADH + Lipoate <-> NAD+ + Dihydrolipoamide  (cytoplasm)
   Genes: DLD